One subsystem of 1951976.0 (lanl/friendlyNets), a genome-scale metabolic model of Lachnospiraceae bacterium UBA1683: 6 reactions and 1 gene.
The model file names no subsystems; reactions are grouped by the subsystem or pathway that their identifiers have in BiGG, VMH, KEGG or MetaCyc, so a group may be only a fragment of its pathway.

1. Biotin:CoA ligase (AMP-forming), EC 6.2.1.11, 6.3.4.10, 6.3.4.11
   BIOT + ATP → PPi + Biotinyl-5-AMP  (cytosol)
   Genes: MCX4269648.1

2. Biotinyl-5'-AMP:apo-[carboxylase] ligase (AMP-forming), EC 6.3.4.10, 6.3.4.11, 6.3.4.15
   Biotinyl-5-AMP + Apo-[carboxylase] ⇌ AMP + H+ + Holo-[carboxylase]  (cytosol)
   Genes: MCX4269648.1

3. pimelyl-[acyl-carrier protein] methyl ester hydrolase, EC 3.1.1.85
   O-[S-(6-methoxycarbonylhexanoyl)pantetheine-4'-phosphoryl]-L-serine(1-) residue + H2O → 7-Hydroxy-7-oxoheptanoyl-[acyl-carrier protein] + Methanol  (cytosol)

4. RXN-11484, EC 2.3.1.47
   L-Alanine + H+ + 7-Hydroxy-7-oxoheptanoyl-[acyl-carrier protein] → CO2 + 8-Amino-7-oxononanoate + ACP  (cytosol)

5. S-Adenosyl-L-methionine:8-amino-7-oxononanoate aminotransferase, EC 2.6.1.62
   8-Amino-7-oxononanoate + S-Adenosyl-L-methionine → 7-8-Diaminononanoate + S-Adenosyl-4-methylthio-2-oxobutanoate  (cytosol)

6. 7,8-Diaminononanoate:carbon-dioxide cyclo-ligase, EC 6.3.3.3
   ATP + CO2 + 7-8-Diaminononanoate → Dethiobiotin + ADP + Phosphate + 3 H+  (cytosol)

Subsystem: Biotin metabolism